One subsystem of AGORA2 Streptococcus agalactiae GB00003, a genome-scale metabolic model of Streptococcus agalactiae GB00003, version 2.01: 5 reactions and 11 genes.

reaction | equation | compartment | EC | gene rule | PMID
S-Alkyl-L-cysteine S-oxide alkyl-sulfenate-lyase | S-Alkyl-L-cysteine S-oxide ⇌ 2-aminoacrylic acid + Alkyl sulfenate | cytosol | - | WP_000568316.1 or SAG0301_RS120535 | -
thiol-containing-reductant:hydroperoxide oxidoreductase | 2 Aryl thiol + Hydroperoxide ⇌ H2O + alcohol + Oxidized thiol-containing reductant (R-S-S-R) | cytosol | - | ahpC [WP_000060538.1] | -
2-mercaptoethanesulfonate,acetoacetate:NADP+ oxidoreductase | Acetoacetate + Coenzyme M + NADP+ ⇌ CO2 + NADPH + 2-(2-Oxopropylthio)ethanesulfonate | cytosol | - | WP_000272353.1 | -
Thioredoxin reductase (EC 1.8.1.9) | H+ + NADPH + Oxidized thioredoxin ⇌ NADP+ + Reduced thioredoxin | cytosol | 1.8.1.9 | SAG0301_RS119195 or SAG0301_RS116520 | -
Thiosulfate thiol sulfurtransferase | 2 Reduced glutathione + thiosulfate(2-) ⇌ Oxidized glutathione + Hydrogen sulfide + Sulfite | cytosol | - | WP_000639603.1 or WP_000863501.1 or SAG0301_RS112735 or WP_000638895.1 or WP_000173347.1 | -

Subsystem: Sulfur metabolism